Glycolysis / Gluconeogenesis in Oscillatoria nigro-viridis PCC 7112
Subsystem of Path2Models BMID000000142470, a genome-scale metabolic model of Oscillatoria nigro-viridis PCC 7112. It holds 35 reactions and 37 genes.
The model assigns no subsystems; reactions are grouped by the KEGG pathway of their KEGG reaction, so a group may be only a fragment of its pathway. Arrows are two-way because the pipeline did not curate directions.

- D-fructofuranose 1,6-bisphosphate(4-) ⇌ D-glyceraldehyde 3-phosphate + glycerone phosphate in the intracellular. D-fructose-1,6-bisphosphate D-glyceraldehyde-3-phosphate-lyase (glycerone-phosphate-forming) (EC 4.1.2.13), encoded by Osc7112_1998 or Osc7112_3519.
- H(+) + NADH(2-) + 3-phosphonato-D-glyceroyl phosphate(4-) ⇌ D-glyceraldehyde 3-phosphate + NAD(+) + phosphate in the intracellular. D-glyceraldehyde-3-phosphate:NAD+ oxidoreductase (phosphorylating) (EC 1.2.1.12, 1.2.1.13, 1.2.1.59), encoded by Osc7112_0023 or Osc7112_4898.
- glycerone phosphate ⇌ D-glyceraldehyde 3-phosphate in the intracellular. D-glyceraldehyde-3-phosphate aldose-ketose-isomerase (EC 5.3.1.1), encoded by Osc7112_1301.
- H(+) + 3-phosphonato-D-glyceroyl phosphate(4-) + NADPH ⇌ NADP(+) + D-glyceraldehyde 3-phosphate + phosphate in the intracellular. D-glyceraldehyde-3-phosphate:NADP+ oxidoreductase (phosphorylating) (EC 1.2.1.13, 1.2.1.59), encoded by Osc7112_4898 or Osc7112_0023.
- H(+) + NADPH + acetaldehyde ⇌ ethanol + NADP(+) in the intracellular. Ethanol:NADP+ oxidoreductase (EC 1.1.1.1, 1.1.1.184, 1.1.1.191, 1.1.1.2, 1.1.1.21, 1.1.1.215, 1.1.1.263, 1.1.1.265, 1.1.1.283, 1.1.1.71, 1.1.1.72, 1.1.1.79, 1.1.1.91), encoded by Osc7112_3909 or Osc7112_5389.
- H(+) + NADH(2-) + acetaldehyde ⇌ ethanol + NAD(+) in the intracellular. ethanol:NAD+ oxidoreductase (EC 1.1.1.1, 1.1.1.6, 1.1.1.71, 1.1.1.78), encoded by Osc7112_3909 or Osc7112_5389.
- 2 H(+) + 2 ferrocytochrome c + acetaldehyde ⇌ 2 ferricytochrome c + ethanol in the intracellular. ethanol:cytochrome c oxidoreductase (EC 1.1.2.8), encoded by Osc7112_3909 or Osc7112_5389.
- 2 H(+) + 2 a reduced cytochrome cL + acetaldehyde ⇌ ethanol + 2 Cytochrome cL in the intracellular. ethanol:cytochrome c oxidoreductase (EC 1.1.2.7), encoded by Osc7112_3909 or Osc7112_5389.
- H(+) + NADH(2-) + Enzyme N6-(lipoyl)lysine ⇌ dihydrolipoylprotein + NAD(+) in the intracellular. enzyme N6-(dihydrolipoyl)lysine:NAD+ oxidoreductase (EC 1.8.1.4), encoded by Osc7112_6179 or Osc7112_1793 or Osc7112_5125 or Osc7112_6078.
- dihydrolipoylprotein + acetyl-CoA(4-) ⇌ CoA + [Dihydrolipoyllysine-residue acetyltransferase] S-acetyldihydrolipoyllysine in the intracellular. acetyl-CoA:enzyme N6-(dihydrolipoyl)lysine S-acetyltransferase (EC 2.3.1.12), encoded by Osc7112_6078 or Osc7112_1793 or Osc7112_5125 or Osc7112_6179.
- H(+) + [Dihydrolipoyllysine-residue acetyltransferase] S-acetyldihydrolipoyllysine + Thiamine diphosphate ⇌ 2-Hydroxyethyl-ThPP + Enzyme N6-(lipoyl)lysine in the intracellular. R03270 (EC 1.2.4.1), encoded by Osc7112_1793 or Osc7112_5125 or Osc7112_6078 or Osc7112_6179.
- H(+) + H(+) + pyruvate + Thiamine diphosphate ⇌ CO(2) + 2-Hydroxyethyl-ThPP in the intracellular. pyruvate:thiamin diphosphate acetaldehydetransferase (decarboxylating) (EC 1.2.4.1, 2.2.1.6, 4.1.1.1), encoded by Osc7112_1793 or Osc7112_5125 or Osc7112_0128 or Osc7112_0955 or Osc7112_0990 or Osc7112_6078 or Osc7112_6179.
- H(+) + CO(2) + reduced ferredoxin + acetyl-CoA(4-) ⇌ CoA + oxidized ferredoxin + pyruvate in the intracellular. pyruvate:ferredoxin 2-oxidoreductase (CoA-acetylating) (EC 1.2.7.-, 1.2.7.1), encoded by Osc7112_1793 or Osc7112_5125 or Osc7112_5387 or Osc7112_6078 or Osc7112_6179 or Osc7112_1447.
- pyruvate + ATP ⇌ H(+) + ADP + phosphoenolpyruvate in the intracellular. ATP:pyruvate 2-O-phosphotransferase (EC 2.7.1.40), encoded by Osc7112_3931 or Osc7112_0809 or Osc7112_0363 or Osc7112_2488 or Osc7112_4473 or Osc7112_5653.
- H2O + phosphoenolpyruvate ⇌ 2-phospho-D-glycerate in the intracellular. 2-phospho-D-glycerate hydro-lyase (phosphoenolpyruvate-forming) (EC 4.2.1.11), encoded by Osc7112_4732.
- 3-phospho-D-glycerate ⇌ 2-phospho-D-glycerate in the intracellular. 2-Phospho-D-glycerate 2,3-phosphomutase (EC 5.4.2.1, 5.4.2.4), encoded by Osc7112_0803 or Osc7112_1384 or Osc7112_5080.
- CO(2) + ADP + phosphoenolpyruvate ⇌ ATP + oxaloacetate in the intracellular. ATP:oxaloacetate carboxy-lyase (transphosphorylating;phosphoenolpyruvate-forming) (EC 4.1.1.49), encoded by Osc7112_0330.
- H(+) + oxaloacetate + GTP ⇌ CO(2) + GDP(2-) + phosphoenolpyruvate in the intracellular. GTP:oxaloacetate carboxy-lyase (adding GTP;phosphoenolpyruvate-forming) (EC 4.1.1.32), encoded by Osc7112_0330.
- H(+) + CO(2) + phosphoenolpyruvate + IDP ⇌ ITP(3-) + oxaloacetate in the intracellular. ITP:oxaloacetate carboxy-lyase (adding ITP; phosphoenolpyruvate-forming) (EC 4.1.1.32, 4.1.1.49), encoded by Osc7112_0330.
- H(+) + D-fructofuranose 1,6-bisphosphate(4-) + ADP ⇌ ATP + beta-D-fructofuranose 6-phosphate(2-) in the intracellular. ATP:D-fructose-6-phosphate 1-phosphotransferase (EC 2.7.1.11), encoded by Osc7112_5322 or Osc7112_2816 or Osc7112_4212.
- H2O + D-fructofuranose 1,6-bisphosphate(4-) ⇌ beta-D-fructofuranose 6-phosphate(2-) + phosphate in the intracellular. D-Fructose-1,6-bisphosphate 1-phosphohydrolase (EC 3.1.3.11), encoded by Osc7112_2816 or Osc7112_4212 or Osc7112_5322.
- beta-D-fructofuranose 6-phosphate(2-) ⇌ alpha-D-glucose 6-phosphate(2-) in the intracellular. alpha-D-Glucose 6-phosphate ketol-isomerase (EC 5.3.1.9), encoded by Osc7112_4888.
- alpha-D-glucose 6-phosphate(2-) ⇌ beta-D-glucose 6-phosphate(2-) in the intracellular. alpha-D-Glucose 6-phosphate ketol-isomerase (EC 5.1.3.15, 5.3.1.9), encoded by Osc7112_4888 or Osc7112_2179.
- beta-D-fructofuranose 6-phosphate(2-) ⇌ beta-D-glucose 6-phosphate(2-) in the intracellular. D-glucose-6-phosphate aldose-ketose-isomerase (EC 5.3.1.9), encoded by Osc7112_4888.
- H(+) + beta-D-glucose 6-phosphate(2-) + ADP ⇌ beta-D-glucose + ATP in the intracellular. ATP:beta-D-glucose 6-phosphotransferase (EC 2.7.1.1, 2.7.1.2), encoded by Osc7112_0928 or Osc7112_1102 or Osc7112_2505.
- beta-D-glucose + an oligophosphate ⇌ an oligophosphate + beta-D-glucose 6-phosphate(2-) in the intracellular. Polyphosphate:D-glucose 6-phosphotransferase (EC 2.7.1.63), encoded by Osc7112_2505 or Osc7112_0928 or Osc7112_1102.
- an oligophosphate + alpha-D-glucose ⇌ an oligophosphate + alpha-D-glucose 6-phosphate(2-) in the intracellular. Polyphosphate:D-glucose 6-phosphotransferase (EC 2.7.1.63), encoded by Osc7112_2505 or Osc7112_0928 or Osc7112_1102.
- H(+) + alpha-D-glucose 6-phosphate(2-) + ADP ⇌ ATP + alpha-D-glucose in the intracellular. ATP:alpha-D-glucose 6-phosphotransferase (EC 2.7.1.1, 2.7.1.2), encoded by Osc7112_0928 or Osc7112_1102 or Osc7112_2505.
- H2O + alpha-D-glucose 6-phosphate(2-) ⇌ phosphate + alpha-D-glucose in the intracellular. alpha-D-Glucose 6-phosphate phosphohydrolase (EC 3.1.3.9), encoded by Osc7112_0928 or Osc7112_1102 or Osc7112_2505.
- H(+) + AMP + alpha-D-glucose 6-phosphate(2-) ⇌ ADP + alpha-D-glucose in the intracellular. ADP:D-glucose 6-phosphotransferase (EC 2.7.1.147), encoded by Osc7112_0928 or Osc7112_1102 or Osc7112_2505.
- H(+) + AMP + beta-D-glucose 6-phosphate(2-) ⇌ beta-D-glucose + ADP in the intracellular. ADP:D-glucose 6-phosphotransferase (EC 2.7.1.147), encoded by Osc7112_0928 or Osc7112_1102 or Osc7112_2505.
- H(+) + AMP + D-fructofuranose 1,6-bisphosphate(4-) ⇌ ADP + beta-D-fructofuranose 6-phosphate(2-) in the intracellular. ADP:D-fructose-6-phosphate 1-phosphotransferase (EC 2.7.1.146), encoded by Osc7112_2816 or Osc7112_4212 or Osc7112_5322.
- 3-phosphonato-D-glyceroyl phosphate(4-) + ADP ⇌ 3-phospho-D-glycerate + ATP in the intracellular. ATP:3-phospho-D-glycerate 1-phosphotransferase (EC 2.7.2.3), encoded by Osc7112_3899.
- diphosphate(3-) + AMP + acetyl-CoA(4-) ⇌ CoA + acetate + ATP in the intracellular. Acetate:CoA ligase (AMP-forming) (EC 6.2.1.1), encoded by Osc7112_1642.
- CoA + acetate + ATP ⇌ acetyl-CoA(4-) + ADP + phosphate in the intracellular. Acetate:CoA ligase (ADP-forming) (EC 6.2.1.13), encoded by Osc7112_1642.